AGORA2 Helicobacter pylori Hp P 3: Arginine and proline metabolism
Organism: Helicobacter pylori Hp P 3
24 reactions and 32 genes.
Reactions are grouped by the subsystem they have in other AGORA2 strains.

1. 1-Pyrroline-4-hydroxy-2-carboxylate aminohydrolase (decyclizing), EC 3.5.4.22
   1-Pyrroline-4-hydroxy-2-carboxylate + Water + proton <=> 2,5-Dioxopentanoate + Ammonium  (cytoplasm)
   Genes: AYS23_RS07685

2. 5-deoxyadenosine nuclosidase
   5-Deoxyadenosine + Water => 5-deoxyribose + Adenine  (cytoplasm)

3. N-acetylornithine carbamoyltransferase, EC 2.1.3.9
   N(2)-acetyl-L-ornithine + Carbamoyl phosphate => N-Acetyl-L-citrulline + hydrogenphosphate  (cytoplasm)
   Genes: WP_001239887.1 or AYS23_RS02200

4. Adenosylmethionine Decarboxylase, EC 4.1.1.50
   S-Adenosyl-L-methionine + proton => S-Adenosylmethioninamine + Carbon dioxide  (cytoplasm)

5. amidase, EC 3.5.1.4
   4-Guanidinobutanamide + Water => 4-Guanidinobutanoate + Ammonium  (cytoplasm)
   Genes: AYS23_RS01905

6. L-Arginine:glycine amidinotransferase
   4-Aminobutanoate + L-arginine <=> 4-Guanidinobutanoate + Ornithine  (cytoplasm)
   Genes: AYS23_RS07640 or WP_001155094.1

7. ornithine transaminase, EC 2.6.1.13
   2-Oxoglutarate + Ornithine => L-Glutamate 5-semialdehyde + L-glutamate  (cytoplasm)

8. amidase, EC 3.5.1.4
   Water + 2-Phenylacetamide => Ammonium + phenylacetate  (cytoplasm)
   Genes: AYS23_RS01905

9. amidase, EC 3.5.1.4
   Acetamide + Water => Acetate + Ammonium  (cytoplasm)
   Genes: AYS23_RS01905

10. amidase, EC 3.5.1.4
   Acrylamide + Water => acrylate + Ammonium  (cytoplasm)
   Genes: AYS23_RS01905

11. arginine decarboxylase, EC 4.1.1.19
   L-arginine + proton => agmatinium(2+) + Carbon dioxide  (cytoplasm)
   Genes: AYS23_RS03140 or WP_001158565.1

12. Agmantine deiminase, EC 3.5.3.12
   agmatinium(2+) + Water => N-Carbamoylputrescine + Ammonium  (cytoplasm)
   Genes: WP_000827164.1 or AYS23_RS00640

13. Creatinine iminohydrolase
   creatinine + Water + proton <=> N-Methylhydantoin + Ammonium  (cytoplasm)
   Genes: WP_000825021.1 or AYS23_RS04740 or AYS23_RS04750

14. L-Erythro-4-Hydroxyglutamate:2-Oxoglutarate Aminotransferase, EC 2.6.1.1
   2-Oxoglutarate + erythro-4-hydroxy-L-glutamate(1-) => 4-hydroxy-2-oxoglutarate(2-) + L-glutamate  (cytoplasm)
   Genes: AYS23_RS04110 or WP_001147091.1

15. 2-dehydro-3-deoxy-phosphogluconate aldolase, EC 4.1.2.14
   4-hydroxy-2-oxoglutarate(2-) <=> glyoxylate + Pyruvate  (cytoplasm)
   Genes: (AYS23_RS02775 and AYS23_RS02775) or AYS23_RS02775

16. gamma-glutamyl-gamma aminobutyric acid dehydrogenase, EC 1.2.1.-
   gamma-glutamyl-gamma-butyraldehyde + Water + Nicotinamide adenine dinucleotide phosphate <=> gamma-glutamyl-gamma aminobutyric acid + 2 proton + Nicotinamide adenine dinucleotide phosphate - reduced  (cytoplasm)
   Genes: WP_000860970.1 or AYS23_RS06265

17. Gamma-glutamyl-gamma aminobutyric acid dehydrogenase, NAD, EC 1.2.1.-
   gamma-glutamyl-gamma-butyraldehyde + Water + Nicotinamide adenine dinucleotide <=> gamma-glutamyl-gamma aminobutyric acid + 2 proton + Nicotinamide adenine dinucleotide - reduced  (cytoplasm)
   Genes: AYS23_RS06265 or WP_000860970.1

18. Glutathionylspermidine synthetase, EC 6.3.1.8
   ATP + Reduced glutathione + Spermidine => ADP + Glutathionylspermidine + proton + hydrogenphosphate  (cytoplasm)
   Genes: WP_001196098.1

19. methylthioadenosine nucleosidase, EC 3.2.2.16
   5-Methylthioadenosine + Water => 5-Methylthio-D-ribose + Adenine  (cytoplasm)

20. L-ProlineNADP+ 5-oxidoreductase, EC 1.5.1.2
   Nicotinamide adenine dinucleotide phosphate + L-proline <=> 1-Pyrroline-5-carboxylate + 2 proton + Nicotinamide adenine dinucleotide phosphate - reduced  (cytoplasm)
   Genes: AYS23_RS06110 or WP_000449234.1

21. L-ProlineNAD+ 5-Oxidoreductase, EC 1.5.1.2, 1.5.99.8
   Nicotinamide adenine dinucleotide + L-proline => 1-Pyrroline-5-carboxylate + 2 proton + Nicotinamide adenine dinucleotide - reduced  (cytoplasm)
   Genes: AYS23_RS06110 or WP_000449234.1

22. Proline Dehydrogenase, EC 1.5.-.-, 1.5.99.8
   Flavin adenine dinucleotide oxidized + L-proline => 1-Pyrroline-5-carboxylate + Flavin adenine dinucleotide reduced + proton  (cytoplasm)
   Genes: AYS23_RS00670

23. Proline dehydrogenase (trans-4-Hydroxy-L-proline), EC 1.5.99.8
   trans-4-hydroxy-L-proline + Flavin adenine dinucleotide oxidized <=> L-1-Pyrroline-3-hydroxy-5-carboxylate + Flavin adenine dinucleotide reduced + proton  (cytoplasm)
   Genes: AYS23_RS00670

24. urease, EC 3.5.1.5
   Water + 2 proton + Urea => Carbon dioxide + 2 Ammonium  (cytoplasm)
   Genes: (AYS23_RS00755 and AYS23_RS00760 and AYS23_RS00760) or ((WP_000583091.1 or AYS23_RS00745) and AYS23_RS00730 and (AYS23_RS00740 or WP_033597663.1) and (WP_000238762.1 or AYS23_RS00735)) or AYS23_RS04525